Pentose phosphate pathway in Bifidobacterium thermophilum RBL67
Subsystem of EMBL GEMs Bifidobacterium thermophilum RBL67, a genome-scale metabolic model of Bifidobacterium thermophilum RBL67. It holds 8 reactions and 7 genes.
The model file names no subsystems; reactions are grouped by the subsystem or pathway that their identifiers have in BiGG, VMH, KEGG or MetaCyc, so a group may be only a fragment of its pathway.

reaction | equation | compartment | EC | gene rule | PMID
Glucose 6-phosphate dehydrogenase | D-Glucose 6-phosphate + NADP+ <=> 6-phospho-D-glucono-1,5-lactone + H+ + NADPH | cytosol | 1.1.1.49 | WP_015449714.1 | -
6-phosphogluconolactonase | 6-phospho-D-glucono-1,5-lactone + H2O => 6-Phospho-D-gluconate + H+ | cytosol | 3.1.1.31 | WP_015449711.1 | -
Phosphogluconate dehydrogenase | 6-Phospho-D-gluconate + NADP+ => CO2 + NADPH + D-Ribulose 5-phosphate | cytosol | 1.1.1.44 | WP_015449710.1 | -
Ribulose 5-phosphate 3-epimerase | D-Ribulose 5-phosphate <=> D-Xylulose 5-phosphate | cytosol | 5.1.3.1 | rpe [WP_015450549_1] | -
Transketolase | Alpha-D-Ribose 5-phosphate + D-Xylulose 5-phosphate <=> Glyceraldehyde 3-phosphate + Sedoheptulose 7-phosphate | cytosol | 2.2.1.1 | tkt [WP_015450594_1] | -
Transaldolase | Glyceraldehyde 3-phosphate + Sedoheptulose 7-phosphate <=> D-Erythrose 4-phosphate + D-Fructose 6-phosphate | cytosol | 2.2.1.2 | tal [WP_015450595_1] | -
Transketolase | D-Erythrose 4-phosphate + D-Xylulose 5-phosphate <=> D-Fructose 6-phosphate + Glyceraldehyde 3-phosphate | cytosol | 2.2.1.1 | tkt [WP_015450594_1] | -
Ribose-5-phosphate isomerase | Alpha-D-Ribose 5-phosphate <=> D-Ribulose 5-phosphate | cytosol | 5.3.1.6 | rpiA [WP_015450935_1] | -

Genes: WP_015449714.1, WP_015449710.1, WP_015449711.1, rpe, rpiA, tal, tkt